Exchange and demand reactions in Streptococcus mutans OMZ175
Subsystem of 857099.9 (emmamglass/PATHGENN), a genome-scale metabolic model of Streptococcus mutans OMZ175. It holds 52 reactions.

Boundary reactions, extracellular, both ways: Mn2+; Na+; PAN; Tetrathionate; Sulfite; BIOT; Cl-; L-Leucine; L-Methionine; L-Valine; Inosine; Trithionate; Ca2+; Nitrate; Sulfate; Co2+; Phosphate; Deoxyuridine; L-Glutamate; L-Proline; Mg; Pyridoxol; Thiamin; L-Tryptophan; Thyminose; Folate; K+; Riboflavin; Nicotinamide; Fe2+; L-Histidine; L-Phenylalanine; L-Tyrosine; H+; Nitrite; Menaquinol 8; H2O; methymenaquinol 7; Glucose-1-phosphate; L-Alanine; L-Arginine; L-Asparagine; L-Aspartate; L-Cysteine; L-Glutamine; Glycine; L-Isoleucine; L-Lysine; L-Serine; L-Threonine; D-Glucose.
Boundary reactions, cytosol, leaves the system: Biomass.